Phosphate and sulfur in an organism or community that the file does not name
Subsystem of lane122s000535_bin.1.p (franciscozorrilla/soil_auxo), a genome-scale metabolic model of an organism or community that the file does not name. It holds 7 reactions and 1 gene.
The model file names no subsystems; reactions are grouped by the subsystem or pathway that their identifiers have in BiGG, VMH, KEGG or MetaCyc, so a group may be only a fragment of its pathway.

reaction | equation | compartment | EC | gene rule | PMID
FDMO1: FMN dependent monooxygenase  ethanesulfonate | Ethanesulfonate + Flavin mononucleotide reduced C17H21N4O9P + O2 => Acetaldehyde + FMN C17H19N4O9P + H2O + H+ + Sulfite | cytosol | - | NODE_4_length_322601_cov_160_998493_4 | -
FDMO2_1: FMN dependent monooxygenase  butanesulfonate | Butanesulfonate + Flavin mononucleotide reduced C17H21N4O9P + O2 => Butanal + FMN C17H19N4O9P + H2O + H+ + Sulfite | cytosol | - | NODE_4_length_322601_cov_160_998493_4 | -
FDMO3_1: FMN dependent monooxygenase  hexanesulfonate | Flavin mononucleotide reduced C17H21N4O9P + Hexanesulfonate + O2 => FMN C17H19N4O9P + H2O + H+ + Hexanal + Sulfite | cytosol | - | NODE_4_length_322601_cov_160_998493_4 | -
FDMO4_1: FMN dependent monooxygenase  taurine | Flavin mononucleotide reduced C17H21N4O9P + O2 + Taurine => Aminoacetaldehyde C2H5NO + FMN C17H19N4O9P + H2O + H+ + Sulfite | cytosol | - | NODE_4_length_322601_cov_160_998493_4 | -
FDMO5_1: FMN dependent monooxygenase  sulfoacetate | Flavin mononucleotide reduced C17H21N4O9P + O2 + Sulfoacetate => FMN C17H19N4O9P + Glyoxylate + H2O + H+ + Sulfite | cytosol | - | NODE_4_length_322601_cov_160_998493_4 | -
FDMO6_1: FMN dependent monooxygenase  isethionate | Flavin mononucleotide reduced C17H21N4O9P + Isethionate + O2 => FMN C17H19N4O9P + Glycolaldehyde + H2O + H+ + Sulfite | cytosol | - | NODE_4_length_322601_cov_160_998493_4 | -
FDMO_1: FmnRD dependent monooxygenase  methanesulfonate | Flavin mononucleotide reduced C17H21N4O9P + Methanesulfonate + O2 => Formaldehyde + FMN C17H19N4O9P + H2O + H+ + Sulfite | cytosol | - | NODE_4_length_322601_cov_160_998493_4 | -